tRNA Charging in Escherichia coli
Subsystem of Escherichia coli (SysBioChalmers/MESBcourse), a genome-scale metabolic model of Escherichia coli. It holds 22 reactions and 24 genes.

1. Alanyl-tRNA synthetase (ALATRS), EC 6.1.1.7
   L-Alanine + ATP + tRNA(Ala) -> L-Alanyl-tRNA(Ala) + AMP + Diphosphate  (cytoplasm)
   Genes: ECD_02547

2. Arginyl-tRNA synthetase (ARGTRS), EC 6.1.1.19
   L-Arginine + ATP + tRNA(Arg) -> AMP + L-Arginyl-tRNA(Arg) + Diphosphate  (cytoplasm)
   Genes: ECD_01847

3. Asparaginyl-tRNA synthetase (ASNTRS), EC 6.1.1.22
   L-Asparagine + ATP + tRNA(Asn) -> AMP + L-Asparaginyl-tRNA(Asn) + Diphosphate  (cytoplasm)
   Genes: ECD_00934

4. Aspartyl-tRNA synthetase (ASPTRS), EC 6.1.1.12, 6.1.1.23
   L-Aspartate + ATP + tRNA(Asp) -> AMP + L-Aspartyl-tRNA(Asp) + Diphosphate  (cytoplasm)
   Genes: ECD_01837

5. Cysteinyl-tRNA synthetase (CYSTRS), EC 6.1.1.15, 6.1.1.16
   ATP + L-Cysteine + tRNA(Cys) -> AMP + L-Cysteinyl-tRNA(Cys) + Diphosphate  (cytoplasm)
   Genes: ECD_00476

6. Glutaminyl-tRNA synthetase (GLNTRS), EC 6.1.1.18
   ATP + L-Glutamine + tRNA(Gln) -> AMP + L-Glutaminyl-tRNA(Gln) + Diphosphate  (cytoplasm)
   Genes: ECD_00637

7. Glycyl-tRNA synthetase (GLYTRS), EC 6.1.1.14
   ATP + Glycine + tRNA(Gly) -> AMP + Glycyl-tRNA(Gly) + Diphosphate  (cytoplasm)
   Genes: ECD_03410 and ECD_03411

8. Histidyl-tRNA synthetase (HISTRS), EC 6.1.1.21
   ATP + L-Histidine + tRNA(His) -> AMP + L-Histidyl-tRNA(His) + Diphosphate  (cytoplasm)
   Genes: ECD_02406

9. Isoleucyl-tRNA synthetase (ILETRS), EC 6.1.1.5
   ATP + L-Isoleucine + tRNA(Ile) -> AMP + L-Isoleucyl-tRNA(Ile) + Diphosphate  (cytoplasm)
   Genes: ECD_00030

10. Leucyl-tRNA synthetase (LEUTRS), EC 6.1.1.4
   ATP + L-Leucine + tRNA(Leu) -> AMP + L-Leucyl-tRNA(Leu) + Diphosphate  (cytoplasm)
   Genes: ECD_00611

11. Lysyl-tRNA synthetase (LYSTRS), EC 6.1.1.6
   ATP + L-Lysine + tRNA(Lys) -> AMP + L-Lysine-tRNA (Lys) + Diphosphate  (cytoplasm)
   Genes: ECD_04000 or ECD_02722

12. Methionyl-tRNA synthetase (METTRS), EC 6.1.1.10
   ATP + L-Methionine + tRNA(Met) -> AMP + L-Methionyl-tRNA (Met) + Diphosphate  (cytoplasm)
   Genes: ECD_02044

13. Methionyl-tRNA formyltransferase (FMETTRS), EC 2.1.2.9
   10-Formyltetrahydrofolate + L-Methionyl-tRNA (Met) -> N-Formylmethionyl-tRNA + H+ + 5,6,7,8-Tetrahydrofolate  (cytoplasm)
   Genes: ECD_03138

14. Phenylalanyl-tRNA synthetase (PHETRS), EC 6.1.1.20
   ATP + L-Phenylalanine + tRNA(Phe) -> AMP + L-Phenylalanyl-tRNA(Phe) + Diphosphate  (cytoplasm)
   Genes: ECD_01682 and ECD_01683

15. Prolyl-tRNA synthetase (PROTRS), EC 6.1.1.15
   ATP + L-Proline + tRNA(Pro) -> AMP + Diphosphate + L-Prolyl-tRNA(Pro)  (cytoplasm)
   Genes: ECD_00193

16. Seryl-tRNA synthetase (SERTRS), EC 6.1.1.11
   ATP + L-Serine + tRNA(Ser) -> AMP + Diphosphate + L-Seryl-tRNA(Ser)  (cytoplasm)
   Genes: ECD_00897

17. Seryl-tRNA synthetase (selenocystein) (SERTRS2), EC 6.1.1.11
   ATP + L-Serine + tRNA(SeCys) -> AMP + Diphosphate + L-Seryl-tRNA(Sec)  (cytoplasm)
   Genes: ECD_00897

18. selenocysteine synthase (SELCYSS), EC 2.9.1.1
   Selenophosphate + L-Seryl-tRNA(Sec) -> H+ + Phosphate + L-Selenocysteinyl-tRNA(Sec)  (cytoplasm)
   Genes: ECD_03446

19. Threonyl-tRNA synthetase (THRTRS), EC 6.1.1.3
   ATP + L-Threonine + tRNA(Thr) -> AMP + Diphosphate + L-Threonyl-tRNA(Thr)  (cytoplasm)
   Genes: ECD_01688

20. Tryptophanyl-tRNA synthetase (TRPTRS), EC 6.1.1.2
   ATP + tRNA(Trp) + L-Tryptophan -> AMP + Diphosphate + L-Tryptophanyl-tRNA(Trp)  (cytoplasm)
   Genes: ECD_03236

21. tyrosyl-tRNA synthetase (TYRTRS), EC 6.1.1.1
   ATP + tRNA(Tyr) + L-Tyrosine -> AMP + Diphosphate + L-Tyrosyl-tRNA(Tyr)  (cytoplasm)
   Genes: ECD_01607

22. Valyl-tRNA synthetase (VALTRS), EC 6.1.1.9
   ATP + tRNA(Val) + L-Valine -> AMP + Diphosphate + L-Valyl-tRNA(Val)  (cytoplasm)
   Genes: ECD_04124

Genes: ECD_02547, ECD_01847, ECD_00934, ECD_01837, ECD_00476, ECD_03138, ECD_00637, ECD_03410, ECD_03411, ECD_02406, ECD_00030, ECD_00611, ECD_04000, ECD_02722, ECD_02044, ECD_01682, ECD_01683, ECD_00193, ECD_03446, ECD_00897, ECD_01688, ECD_03236, ECD_01607, ECD_04124